One subsystem of AGORA2 Enterococcus faecalis 7430275 3, a genome-scale metabolic model of Enterococcus faecalis 7430275 3, version 2.01: 109 reactions and 6 genes.

1. 2-methylpropionyl-ACPmalonyl-[acyl-carrier-protein] C-acyltransferase (decarboxylating), EC 2.3.1.41
   2-methylpropionyl-ACP,isobutyryl-ACP + H+ + Malonyl-[acyl-carrier protein] -> 4-methyl-3-oxo-pentanoyl-ACP + acyl carrier protein + CO2  (cytosol)
   Genes: QA5_RS03400 and (QA5_RS03425 or QA5_RS14330)

2. 4-methyl-3-oxo-pentanoyl-ACPNADP+ oxidoreductase, EC 1.1.1.100
   4-methyl-3-oxo-pentanoyl-ACP + H+ + NADPH <-> 4-methyl-3-hydroxy-pentanoyl-ACP + NADP+  (cytosol)
   Genes: QA5_RS03420

3. 3-methylbutanoyl-ACPmalonyl-[acyl-carrier-protein] C-acyltransferase (decarboxylating), EC 2.3.1.41
   3-methylbutanoyl-ACP,isovaleryl-ACP + H+ + Malonyl-[acyl-carrier protein] -> 5-methyl-3-oxo-hexanoyl-ACP + acyl carrier protein + CO2  (cytosol)
   Genes: QA5_RS03400 and (QA5_RS03425 or QA5_RS14330)

4. 5-methyl-3-oxo-hexanoyl-ACPNADP+ oxidoreductase, EC 1.1.1.100
   5-methyl-3-oxo-hexanoyl-ACP + H+ + NADPH <-> 5-methyl-3-hydroxy-hexanoyl-ACP + NADP+  (cytosol)
   Genes: QA5_RS03420

5. 5-methyl-3-hydroxy-hexanoyl-ACP hydro-lyase, EC 4.2.1.59
   5-methyl-3-hydroxy-hexanoyl-ACP -> 5-methyl-trans-hex-2-enoyl-ACP + H2O  (cytosol)

6. 5-methyl-trans-hex-2-enoyl-ACPNAD+ oxidoreductase (A-specific), EC 1.3.1.9
   5-methyl-trans-hex-2-enoyl-ACP + H+ + NADH -> 5-methyl-hexanoyl-ACP + NAD+  (cytosol)
   Genes: QA5_RS14335

7. 5-methyl-hexanoyl-ACPmalonyl-[acyl-carrier-protein] C-acyltransferase (decarboxylating), EC 2.3.1.41
   5-methyl-hexanoyl-ACP + H+ + Malonyl-[acyl-carrier protein] -> 7-methyl-3-oxo-octanoyl-ACP + acyl carrier protein + CO2  (cytosol)
   Genes: (QA5_RS03425 or QA5_RS14330) and QA5_RS03400

8. 7-methyl-3-oxo-octanoyl-ACPNADP+ oxidoreductase, EC 1.1.1.100
   7-methyl-3-oxo-octanoyl-ACP + H+ + NADPH <-> 7-methyl-3-hydroxy-octanoyl-ACP + NADP+  (cytosol)
   Genes: QA5_RS03420

9. 7-methyl-3-hydroxy-octanoyl-ACP hydro-lyase, EC 4.2.1.59
   7-methyl-3-hydroxy-octanoyl-ACP -> 7-methyl-trans-oct-2-enoyl-ACP + H2O  (cytosol)

10. 7-methyl-trans-oct-2-enoyl-ACPNAD+ oxidoreductase (A-specific), EC 1.3.1.9
   7-methyl-trans-oct-2-enoyl-ACP + H+ + NADH -> 7-methyl-octanoyl-ACP + NAD+  (cytosol)
   Genes: QA5_RS14335

11. 7-methyl-octanoyl-ACPmalonyl-[acyl-carrier-protein] C-acyltransferase (decarboxylating), EC 2.3.1.41
   7-methyl-octanoyl-ACP + H+ + Malonyl-[acyl-carrier protein] -> 9-methyl-3-oxo-decanoyl-ACP + acyl carrier protein + CO2  (cytosol)
   Genes: QA5_RS03400 and (QA5_RS14330 or QA5_RS03425)

12. 9-methyl-3-oxo-decanoyl-ACPNADP+ oxidoreductase, EC 1.1.1.100
   9-methyl-3-oxo-decanoyl-ACP + H+ + NADPH <-> 9-methyl-3-hydroxy-decanoyl-ACP + NADP+  (cytosol)
   Genes: QA5_RS03420

13. 9-methyl-3-hydroxy-decanoyl-ACP hydro-lyase, EC 4.2.1.59
   9-methyl-3-hydroxy-decanoyl-ACP -> 9-methyl-trans-dec-2-enoyl-ACP + H2O  (cytosol)

14. 9-methyl-trans-dec-2-enoyl-ACPNAD+ oxidoreductase (A-specific), EC 1.3.1.9
   9-methyl-trans-dec-2-enoyl-ACP + H+ + NADH -> 9-methyl-decanoyl-ACP + NAD+  (cytosol)
   Genes: QA5_RS14335

15. 9-methyl-decanoyl-ACPmalonyl-[acyl-carrier-protein] C-acyltransferase (decarboxylating), EC 2.3.1.41
   9-methyl-decanoyl-ACP + H+ + Malonyl-[acyl-carrier protein] -> 11-methyl-3-oxo-dodecanoyl-ACP + acyl carrier protein + CO2  (cytosol)
   Genes: (QA5_RS14330 or QA5_RS03425) and QA5_RS03400

16. 11-methyl-3-oxo-dodecanoyl-ACPNADP+ oxidoreductase, EC 1.1.1.100
   11-methyl-3-oxo-dodecanoyl-ACP + H+ + NADPH <-> 11-methyl-3-hydroxy-dodecanoyl-ACP + NADP+  (cytosol)
   Genes: QA5_RS03420

17. 11-methyl-3-hydroxy-dodecanoyl-ACP hydro-lyase, EC 4.2.1.59
   11-methyl-3-hydroxy-dodecanoyl-ACP -> 11-methyl-trans-dodec-2-enoyl-ACP + H2O  (cytosol)

18. 11-methyl-trans-dodec-2-enoyl-ACPNAD+ oxidoreductase (A-specific), EC 1.3.1.9
   11-methyl-trans-dodec-2-enoyl-ACP + H+ + NADH -> 11-methyl-dodecanoyl-ACP + NAD+  (cytosol)
   Genes: QA5_RS14335

19. 11-methyl-dodecanoyl-ACPmalonyl-[acyl-carrier-protein] C-acyltransferase (decarboxylating), EC 2.3.1.41
   11-methyl-dodecanoyl-ACP + H+ + Malonyl-[acyl-carrier protein] -> 13-methyl-3-oxo-tetra-decanoyl-ACP + acyl carrier protein + CO2  (cytosol)
   Genes: QA5_RS03400 and (QA5_RS14330 or QA5_RS03425)

20. 13-methyl-3-oxo-tetra-decanoyl-ACPNADP+ oxidoreductase, EC 1.1.1.100
   13-methyl-3-oxo-tetra-decanoyl-ACP + H+ + NADPH <-> 13-methyl-3-hydroxy-tetra-decanoyl-ACP + NADP+  (cytosol)
   Genes: QA5_RS03420

21. 13-methyl-3-hydroxy-tetra-decanoyl-ACP hydro-lyase, EC 4.2.1.59
   13-methyl-3-hydroxy-tetra-decanoyl-ACP -> 13-methyl-trans-tetra-dec-2-enoyl-ACP + H2O  (cytosol)

22. 13-methyl-trans-tetra-dec-2-enoyl-ACPNAD+ oxidoreductase (A-specific), EC 1.3.1.9
   13-methyl-trans-tetra-dec-2-enoyl-ACP + H+ + NADH -> 13-methyl-tetra-decanoyl-ACP + NAD+  (cytosol)
   Genes: QA5_RS14335

23. 13-methyl-tetra-decanoyl-ACPmalonyl-[acyl-carrier-protein] C-acyltransferase (decarboxylating), EC 2.3.1.41
   13-methyl-tetra-decanoyl-ACP + H+ + Malonyl-[acyl-carrier protein] -> 15-methyl-3-oxo-hexa-decanoyl-ACP + acyl carrier protein + CO2  (cytosol)
   Genes: (QA5_RS14330 or QA5_RS03425) and QA5_RS03400

24. 15-methyl-3-oxo-hexa-decanoyl-ACPNADP+ oxidoreductase, EC 1.1.1.100
   15-methyl-3-oxo-hexa-decanoyl-ACP + H+ + NADPH <-> 15-methyl-3-hydroxy-hexa-decanoyl-ACP + NADP+  (cytosol)
   Genes: QA5_RS03420

25. 15-methyl-3-hydroxy-hexa-decanoyl-ACP hydro-lyase, EC 4.2.1.59
   15-methyl-3-hydroxy-hexa-decanoyl-ACP -> 15-methyl-trans-hexa-dec-2-enoyl-ACP + H2O  (cytosol)

26. 15-methyl-trans-hexa-dec-2-enoyl-ACPNAD+ oxidoreductase (A-specific), EC 1.3.1.9
   15-methyl-trans-hexa-dec-2-enoyl-ACP + H+ + NADH -> 15-methyl-hexa-decanoyl-ACP + NAD+  (cytosol)
   Genes: QA5_RS14335

27. 4-methyl-3-oxo-hexanoyl-ACPmalonyl-[acyl-carrier-protein] C-acyltransferase (decarboxylating), EC 2.3.1.41
   2-methylbutanoyl-ACP,2-methylbutyryl-ACP + H+ + Malonyl-[acyl-carrier protein] -> 4-methyl-3-oxo-hexanoyl-ACP + acyl carrier protein + CO2  (cytosol)
   Genes: (QA5_RS14330 or QA5_RS03425) and QA5_RS03400

28. 4-methyl-3-oxo-hexanoyl-ACPNADP+ oxidoreductase, EC 1.1.1.100
   4-methyl-3-oxo-hexanoyl-ACP + H+ + NADPH <-> 4-methyl-3-hydroxy-hexanoyl-ACP + NADP+  (cytosol)
   Genes: QA5_RS03420

29. 4-methyl-3-hydroxy-hexanoyl-ACP hydro-lyase, EC 4.2.1.59
   4-methyl-3-hydroxy-hexanoyl-ACP -> 4-methyl-trans-hex-2-enoyl-ACP + H2O  (cytosol)

30. 4-methyl-trans-hex-2-enoyl-ACPNAD+ oxidoreductase (A-specific), EC 1.3.1.9
   4-methyl-trans-hex-2-enoyl-ACP + H+ + NADH -> 4-methyl-hexanoyl-ACP + NAD+  (cytosol)
   Genes: QA5_RS14335

31. 4-methyl-hexanoyl-ACPmalonyl-[acyl-carrier-protein] C-acyltransferase (decarboxylating), EC 2.3.1.41
   4-methyl-hexanoyl-ACP + H+ + Malonyl-[acyl-carrier protein] -> 6-methyl-3-oxo-octanoyl-ACP + acyl carrier protein + CO2  (cytosol)
   Genes: (QA5_RS14330 or QA5_RS03425) and QA5_RS03400

32. 6-methyl-3-oxo-octanoyl-ACPNADP+ oxidoreductase, EC 1.1.1.100
   6-methyl-3-oxo-octanoyl-ACP + H+ + NADPH <-> 6-methyl-3-hydroxy-octanoyl-ACP + NADP+  (cytosol)
   Genes: QA5_RS03420

33. 6-methyl-3-hydroxy-octanoyl-ACP hydro-lyase, EC 4.2.1.59
   6-methyl-3-hydroxy-octanoyl-ACP -> 6-methyl-trans-oct-2-enoyl-ACP + H2O  (cytosol)

34. 6-methyl-trans-oct-2-enoyl-ACPNAD+ oxidoreductase (A-specific), EC 1.3.1.9
   6-methyl-trans-oct-2-enoyl-ACP + H+ + NADH -> 6-methyl-octanoyl-ACP + NAD+  (cytosol)
   Genes: QA5_RS14335

35. 6-methyl-octanoyl-ACPmalonyl-[acyl-carrier-protein] C-acyltransferase (decarboxylating), EC 2.3.1.41
   6-methyl-octanoyl-ACP + H+ + Malonyl-[acyl-carrier protein] -> 8-methyl-3-oxo-decanoyl-ACP + acyl carrier protein + CO2  (cytosol)
   Genes: QA5_RS03400 and (QA5_RS03425 or QA5_RS14330)

36. 8-methyl-3-oxo-decanoyl-ACPNADP+ oxidoreductase, EC 1.1.1.100
   8-methyl-3-oxo-decanoyl-ACP + H+ + NADPH <-> 8-methyl-3-hydroxy-decanoyl-ACP + NADP+  (cytosol)
   Genes: QA5_RS03420

37. 8-methyl-3-hydroxy-decanoyl-ACP hydro-lyase, EC 4.2.1.59
   8-methyl-3-hydroxy-decanoyl-ACP -> 8-methyl-trans-dec-2-enoyl-ACP + H2O  (cytosol)

38. 8-methyl-trans-dec-2-enoyl-ACPNAD+ oxidoreductase (A-specific), EC 1.3.1.9
   8-methyl-trans-dec-2-enoyl-ACP + H+ + NADH -> 8-methyl-decanoyl-ACP + NAD+  (cytosol)
   Genes: QA5_RS14335

39. 8-methyl-decanoyl-ACPmalonyl-[acyl-carrier-protein] C-acyltransferase (decarboxylating), EC 2.3.1.41
   8-methyl-decanoyl-ACP + H+ + Malonyl-[acyl-carrier protein] -> 10-methyl-3-oxo-dodecanoyl-ACP + acyl carrier protein + CO2  (cytosol)
   Genes: QA5_RS03400 and (QA5_RS03425 or QA5_RS14330)

40. 10-methyl-3-oxo-dodecanoyl-ACPNADP+ oxidoreductase, EC 1.1.1.100
   10-methyl-3-oxo-dodecanoyl-ACP + H+ + NADPH <-> 10-methyl-3-hydroxy-dodecanoyl-ACP + NADP+  (cytosol)
   Genes: QA5_RS03420

41. 10-methyl-3-hydroxy-dodecanoyl-ACP hydro-lyase, EC 4.2.1.59
   10-methyl-3-hydroxy-dodecanoyl-ACP -> 10-methyl-trans-dodec-2-enoyl-ACP + H2O  (cytosol)

42. 10-methyl-trans-dodec-2-enoyl-ACPNAD+ oxidoreductase (A-specific), EC 1.3.1.9
   10-methyl-trans-dodec-2-enoyl-ACP + H+ + NADH -> 10-methyl-dodecanoyl-ACP + NAD+  (cytosol)
   Genes: QA5_RS14335

43. 10-methyl-dodecanoyl-ACPmalonyl-[acyl-carrier-protein] C-acyltransferase (decarboxylating), EC 2.3.1.41
   10-methyl-dodecanoyl-ACP + H+ + Malonyl-[acyl-carrier protein] -> 12-methyl-3-oxo-tetra-decanoyl-ACP + acyl carrier protein + CO2  (cytosol)
   Genes: QA5_RS03400 and (QA5_RS03425 or QA5_RS14330)

44. 12-methyl-3-oxo-tetra-decanoyl-ACPNADP+ oxidoreductase, EC 1.1.1.100
   12-methyl-3-oxo-tetra-decanoyl-ACP + H+ + NADPH <-> 12-methyl-3-hydroxy-tetra-decanoyl-ACP + NADP+  (cytosol)
   Genes: QA5_RS03420

45. 12-methyl-3-hydroxy-tetra-decanoyl-ACP hydro-lyase, EC 4.2.1.59
   12-methyl-3-hydroxy-tetra-decanoyl-ACP -> 12-methyl-trans-tetra-dec-2-enoyl-ACP + H2O  (cytosol)

46. 12-methyl-trans-tetra-dec-2-enoyl-ACPNAD+ oxidoreductase (A-specific), EC 1.3.1.9
   12-methyl-trans-tetra-dec-2-enoyl-ACP + H+ + NADH -> 12-methyl-tetra-decanoyl-ACP + NAD+  (cytosol)
   Genes: QA5_RS14335

47. 12-methyl-tetra-decanoyl-ACPmalonyl-[acyl-carrier-protein] C-acyltransferase (decarboxylating), EC 2.3.1.41
   12-methyl-tetra-decanoyl-ACP + H+ + Malonyl-[acyl-carrier protein] -> 14-methyl-3-oxo-hexa-decanoyl-ACP + acyl carrier protein + CO2  (cytosol)
   Genes: (QA5_RS14330 or QA5_RS03425) and QA5_RS03400

48. 14-methyl-3-oxo-hexa-decanoyl-ACPNADP+ oxidoreductase, EC 1.1.1.100
   14-methyl-3-oxo-hexa-decanoyl-ACP + H+ + NADPH <-> 14-methyl-3-hydroxy-hexa-decanoyl-ACP + NADP+  (cytosol)
   Genes: QA5_RS03420

49. 14-methyl-3-hydroxy-hexa-decanoyl-ACP hydro-lyase, EC 4.2.1.59
   14-methyl-3-hydroxy-hexa-decanoyl-ACP -> 14-methyl-trans-hexa-dec-2-enoyl-ACP + H2O  (cytosol)

50. 14-methyl-trans-hexa-dec-2-enoyl-ACPNAD+ oxidoreductase (A-specific), EC 1.3.1.9
   14-methyl-trans-hexa-dec-2-enoyl-ACP + H+ + NADH -> 14-methyl-hexa-decanoyl-ACP + NAD+  (cytosol)
   Genes: QA5_RS14335

51. 10-methyl-trans-undec-2-enoyl-ACPNAD+ oxidoreductase (A-specific), EC 1.3.1.9
   10-methyl-trans-undec-2-enoyl-ACP + H+ + NADH -> 10-methyl-undecanoyl-ACP + NAD+  (cytosol)
   Genes: QA5_RS14335

52. 10-methyl-undecanoyl-ACPmalonyl-[acyl-carrier-protein] C-acyltransferase (decarboxylating), EC 2.3.1.41
   10-methyl-undecanoyl-ACP + H+ + Malonyl-[acyl-carrier protein] -> 12-methyl-3-oxo-tridecanoyl-ACP + acyl carrier protein + CO2  (cytosol)
   Genes: QA5_RS03400 and (QA5_RS14330 or QA5_RS03425)

53. 12-methyl-3-oxo-tridecanoyl-ACPNADP+ oxidoreductase, EC 1.1.1.100
   12-methyl-3-oxo-tridecanoyl-ACP + H+ + NADPH <-> 12-methyl-3-hydroxy-tridecanoyl-ACP + NADP+  (cytosol)
   Genes: QA5_RS03420

54. 12-methyl-trans-tridec-2-enoyl-ACPNAD+ oxidoreductase (A-specific), EC 1.3.1.9
   12-methyl-trans-tridec-2-enoyl-ACP + H+ + NADH -> 12-methyl-tridecanoyl-ACP + NAD+  (cytosol)
   Genes: QA5_RS14335

55. 12-methyl-tridecanoyl-ACPmalonyl-[acyl-carrier-protein] C-acyltransferase (decarboxylating), EC 2.3.1.41
   12-methyl-tridecanoyl-ACP + H+ + Malonyl-[acyl-carrier protein] -> 14-methyl-3-oxo-pentadecanoyl-ACP + acyl carrier protein + CO2  (cytosol)
   Genes: QA5_RS03400 and (QA5_RS03425 or QA5_RS14330)

56. 14-methyl-3-oxo-pentadecanoyl-ACPNADP+ oxidoreductase, EC 1.1.1.100
   14-methyl-3-oxo-pentadecanoyl-ACP + H+ + NADPH <-> 14-methyl-3-hydroxy-pentadecanoyl-ACP + NADP+  (cytosol)
   Genes: QA5_RS03420

57. 14-methyl-trans-pentadec-2-enoyl-ACPNAD+ oxidoreductase (A-specific), EC 1.3.1.9
   14-methyl-trans-pentadec-2-enoyl-ACP + H+ + NADH -> 14-methyl-pentadecanoyl-ACP + NAD+  (cytosol)
   Genes: QA5_RS14335

58. 4-methyl-trans-pent-2-enoyl-ACPNAD+ oxidoreductase (A-specific), EC 1.3.1.9
   4-methyl-trans-pent-2-enoyl-ACP + H+ + NADH -> 4-methyl-pentanoyl-ACP + NAD+  (cytosol)
   Genes: QA5_RS14335

59. 4-methyl-pentanoyl-ACPmalonyl-[acyl-carrier-protein] C-acyltransferase (decarboxylating), EC 2.3.1.41
   4-methyl-pentanoyl-ACP + H+ + Malonyl-[acyl-carrier protein] -> 6-methyl-3-oxo-heptanoyl-ACP + acyl carrier protein + CO2  (cytosol)
   Genes: (QA5_RS14330 or QA5_RS03425) and QA5_RS03400

60. 6-methyl-3-oxo-heptanoyl-ACPNADP+ oxidoreductase, EC 1.1.1.100
   6-methyl-3-oxo-heptanoyl-ACP + H+ + NADPH <-> 6-methyl-3-hydroxy-heptanoyl-ACP + NADP+  (cytosol)
   Genes: QA5_RS03420

61. 6-methyl-trans-hept-2-enoyl-ACPNAD+ oxidoreductase (A-specific), EC 1.3.1.9
   6-methyl-trans-hept-2-enoyl-ACP + H+ + NADH -> 6-methyl-heptanoyl-ACP + NAD+  (cytosol)
   Genes: QA5_RS14335

62. 6-methyl-heptanoyl-ACPmalonyl-[acyl-carrier-protein] C-acyltransferase (decarboxylating), EC 2.3.1.41
   6-methyl-heptanoyl-ACP + H+ + Malonyl-[acyl-carrier protein] -> 8-methyl-3-oxo-nonanoyl-ACP + acyl carrier protein + CO2  (cytosol)
   Genes: QA5_RS03400 and (QA5_RS03425 or QA5_RS14330)

63. 8-methyl-3-oxo-nonanoyl-ACPNADP+ oxidoreductase, EC 1.1.1.100
   8-methyl-3-oxo-nonanoyl-ACP + H+ + NADPH <-> 8-methyl-3-hydroxy-nonanoyl-ACP + NADP+  (cytosol)
   Genes: QA5_RS03420

64. 8-methyl-trans-non-2-enoyl-ACPNAD+ oxidoreductase (A-specific), EC 1.3.1.9
   8-methyl-trans-non-2-enoyl-ACP + H+ + NADH -> 8-methyl-nonanoyl-ACP + NAD+  (cytosol)
   Genes: QA5_RS14335

65. 8-methyl-nonanoyl-ACPmalonyl-[acyl-carrier-protein] C-acyltransferase (decarboxylating), EC 2.3.1.41
   8-methyl-nonanoyl-ACP + H+ + Malonyl-[acyl-carrier protein] -> 10-methyl-3-oxo-undecanoyl-ACP + acyl carrier protein + CO2  (cytosol)
   Genes: (QA5_RS14330 or QA5_RS03425) and QA5_RS03400

66. 10-methyl-3-oxo-undecanoyl-ACPNADP+ oxidoreductase, EC 1.1.1.100
   10-methyl-3-oxo-undecanoyl-ACP + H+ + NADPH <-> 10-methyl-3-hydroxy-undecanoyl-ACP + NADP+  (cytosol)
   Genes: QA5_RS03420

67. Fatty-Acid- Coenzyme A Ligase (Tetradecanoate), EC 6.2.1.3
   ATP + CoA + tetradecanoate (n-C14:0) -> AMP + Diphosphate + Tetradecanoyl-CoA (n-C14:0CoA)  (cytosol)
   Genes: QA5_RS13795

68. C160 Fatty Acid Activation, EC 6.2.1.3
   ATP + CoA + Hexadecanoate (n-C16:0) -> AMP + Palmitoyl-CoA (n-C16:0CoA) + Diphosphate  (cytosol)
   Genes: QA5_RS13795

69. Fatty-Acid- Coenzyme A Ligase (Hexadecenoate)
   ATP + CoA + Hexadecenoate (n-C16:1) <-> AMP + Hexadecenoyl-CoA (n-C16:1CoA) + Diphosphate  (cytosol)
   Genes: QA5_RS13795

70. C180 Fatty Acid Activation, EC 6.2.1.3
   ATP + CoA + octadecanoate (n-C18:0) -> AMP + Diphosphate + Stearoyl-CoA (n-C18:0CoA)  (cytosol)
   Genes: QA5_RS13795

71. C181 Fatty Acid Activation, EC 6.2.1.3
   ATP + CoA + octadecenoate (n-C18:1) -> AMP + Octadecenoyl-CoA (n-C18:1CoA) + Diphosphate  (cytosol)
   Genes: QA5_RS13795

72. fatty-acid--CoA ligase (ANTEISO15), EC 6.2.1.3
   ATP + CoA + Fatty acid (Anteiso-C15:0) <-> fa4coa,Anteiso-C15:0 CoA Anteisopentadecanoyl-CoA + AMP + Diphosphate  (cytosol)
   Genes: QA5_RS13795

73. fatty-acid--CoA ligase (ANTEISO17), EC 6.2.1.3
   ATP + CoA + Fatty acid (Anteiso-C17:0) <-> fa12coa,Anteiso-C17:0 CoA Anteisoheptadecanoyl-CoA + AMP + Diphosphate  (cytosol)
   Genes: QA5_RS13795

74. fatty-acid--CoA ligase (ISO14), EC 6.2.1.3
   ATP + CoA + Fatty acid (Iso-C14:0) <-> AMP + fa1coa,Iso-C14:0 CoA Isotetradecanoyl-CoA + Diphosphate  (cytosol)
   Genes: QA5_RS13795

75. fatty-acid--CoA ligase (ISO15), EC 6.2.1.3
   ATP + CoA + Fatty acid (Iso-C15:0) <-> AMP + fa3coa,Iso-C15:0 CoA Isopentadecanoyl-CoA + Diphosphate  (cytosol)
   Genes: QA5_RS13795

76. fatty-acid--CoA ligase (ISO16), EC 6.2.1.3
   ATP + CoA + Fatty acid (iso-C16:0) <-> AMP + fa6coa,Iso-C16:0 CoA Isohexadecanoyl-CoA + Diphosphate  (cytosol)
   Genes: QA5_RS13795

77. fatty-acid--CoA ligase (ISO17), EC 6.2.1.3
   ATP + CoA + Fatty acid (Iso-C17:0) <-> AMP + fa11coa, Iso-C17:0 CoA Isoheptadecanoyl-CoA + Diphosphate  (cytosol)
   Genes: QA5_RS13795

78. beta-ketoacyl-ACP synthase, EC 2.3.1.41
   Acetyl-ACP + H+ + Malonyl-[acyl-carrier protein] -> acyl carrier protein + Acetoacetyl-ACP + CO2  (cytosol)
   Genes: (QA5_RS03425 or QA5_RS14330) and QA5_RS03400

79. 3-oxoacyl-[acyl-carrier-protein] reductase (n-C4:0), EC 1.1.1.100
   Acetoacetyl-ACP + H+ + NADPH <-> (3R)-3-Hydroxyacyl-[acyl-carrier protein] + NADP+  (cytosol)
   Genes: QA5_RS03420

80. 3-hydroxyacyl-[acyl-carrier-protein] dehydratase (n-C4:0), EC 4.2.1.59
   (3R)-3-Hydroxyacyl-[acyl-carrier protein] -> But-2-enoyl-[acyl-carrier protein] + H2O  (cytosol)

81. enoyl-[acyl-carrier-protein] reductase (NADH) (n-C4:0), EC 1.3.1.9
   But-2-enoyl-[acyl-carrier protein] + H+ + NADH -> Butyryl-ACP (n-C4:0ACP) + NAD+  (cytosol)
   Genes: QA5_RS14335

82. 3-oxoacyl-[acyl-carrier-protein] synthase (n-C6:0), EC 2.3.1.41
   Butyryl-ACP (n-C4:0ACP) + H+ + Malonyl-[acyl-carrier protein] -> 3-Oxohexanoyl-[acyl-carrier protein] + acyl carrier protein + CO2  (cytosol)
   Genes: (QA5_RS14330 or QA5_RS03425) and QA5_RS03400

83. 3-oxoacyl-[acyl-carrier-protein] reductase (n-C6:0), EC 1.1.1.100
   3-Oxohexanoyl-[acyl-carrier protein] + H+ + NADPH <-> (R)-3-Hydroxyhexanoyl-[acyl-carrier protein] + NADP+  (cytosol)
   Genes: QA5_RS03420

84. 3-hydroxyacyl-[acyl-carrier-protein] dehydratase (n-C6:0), EC 4.2.1.59
   (R)-3-Hydroxyhexanoyl-[acyl-carrier protein] -> H2O + trans-Hex-2-enoyl-[acyl-carrier protein]  (cytosol)

85. enoyl-[acyl-carrier-protein] reductase (NADH) (n-C6:0), EC 1.3.1.9
   H+ + NADH + trans-Hex-2-enoyl-[acyl-carrier protein] -> Hexanoyl-ACP (n-C6:0ACP) + NAD+  (cytosol)
   Genes: QA5_RS14335

86. 3-oxoacyl-[acyl-carrier-protein] synthase (n-C8:0), EC 2.3.1.41
   H+ + Hexanoyl-ACP (n-C6:0ACP) + Malonyl-[acyl-carrier protein] -> 3-Oxooctanoyl-[acyl-carrier protein] + acyl carrier protein + CO2  (cytosol)
   Genes: (QA5_RS03425 or QA5_RS14330) and QA5_RS03400

87. 3-oxoacyl-[acyl-carrier-protein] reductase (n-C8:0), EC 1.1.1.100
   3-Oxooctanoyl-[acyl-carrier protein] + H+ + NADPH <-> (R)-3-Hydroxyoctanoyl-[acyl-carrier protein] + NADP+  (cytosol)
   Genes: QA5_RS03420

88. 3-hydroxyacyl-[acyl-carrier-protein] dehydratase (n-C8:0), EC 4.2.1.59
   (R)-3-Hydroxyoctanoyl-[acyl-carrier protein] -> H2O + trans-Oct-2-enoyl-[acyl-carrier protein]  (cytosol)

89. enoyl-[acyl-carrier-protein] reductase (NADH) (n-C8:0), EC 1.3.1.9
   H+ + NADH + trans-Oct-2-enoyl-[acyl-carrier protein] -> NAD+ + Octanoyl-ACP (n-C8:0ACP)  (cytosol)
   Genes: QA5_RS14335

90. 3-oxoacyl-[acyl-carrier-protein] synthase (n-C10:0), EC 2.3.1.41
   H+ + Malonyl-[acyl-carrier protein] + Octanoyl-ACP (n-C8:0ACP) -> 3-Oxodecanoyl-[acyl-carrier protein] + acyl carrier protein + CO2  (cytosol)
   Genes: QA5_RS03400 and (QA5_RS03425 or QA5_RS14330)

91. 3-oxoacyl-[acyl-carrier-protein] reductase (n-C10:0), EC 1.1.1.100
   3-Oxodecanoyl-[acyl-carrier protein] + H+ + NADPH <-> (R)-3-Hydroxydecanoyl-[acyl-carrier protein] + NADP+  (cytosol)
   Genes: QA5_RS03420

92. 3-hydroxyacyl-[acyl-carrier-protein] dehydratase (n-C10:0), EC 4.2.1.59
   (R)-3-Hydroxydecanoyl-[acyl-carrier protein] -> H2O + trans-Dec-2-enoyl-[acyl-carrier protein]  (cytosol)

93. enoyl-[acyl-carrier-protein] reductase (NADH) (n-C10:0), EC 1.3.1.9
   H+ + NADH + trans-Dec-2-enoyl-[acyl-carrier protein] -> Decanoyl-ACP (n-C10:0ACP) + NAD+  (cytosol)
   Genes: QA5_RS14335

94. 3-oxoacyl-[acyl-carrier-protein] synthase (n-C12:0), EC 2.3.1.41
   Decanoyl-ACP (n-C10:0ACP) + H+ + Malonyl-[acyl-carrier protein] -> 3-Oxododecanoyl-[acyl-carrier protein] + acyl carrier protein + CO2  (cytosol)
   Genes: QA5_RS03400 and (QA5_RS03425 or QA5_RS14330)

95. 3-oxoacyl-[acyl-carrier-protein] reductase (n-C12:0), EC 1.1.1.100
   3-Oxododecanoyl-[acyl-carrier protein] + H+ + NADPH <-> (R)-3-Hydroxydodecanoyl-[acyl-carrier protein] + NADP+  (cytosol)
   Genes: QA5_RS03420

96. 3-hydroxyacyl-[acyl-carrier-protein] dehydratase (n-C12:0), EC 4.2.1.59
   (R)-3-Hydroxydodecanoyl-[acyl-carrier protein] -> H2O + trans-Dodec-2-enoyl-[acyl-carrier protein]  (cytosol)

97. enoyl-[acyl-carrier-protein] reductase (NADH) (n-C12:0), EC 1.3.1.9
   H+ + NADH + trans-Dodec-2-enoyl-[acyl-carrier protein] -> Dodecanoyl-ACP (n-C12:0ACP) + NAD+  (cytosol)
   Genes: QA5_RS14335

98. 3-oxoacyl-[acyl-carrier-protein] synthase (n-C14:0), EC 2.3.1.41
   Dodecanoyl-ACP (n-C12:0ACP) + H+ + Malonyl-[acyl-carrier protein] -> 3-Oxotetradecanoyl-[acyl-carrier protein] + acyl carrier protein + CO2  (cytosol)
   Genes: (QA5_RS03425 or QA5_RS14330) and QA5_RS03400

99. 3-oxoacyl-[acyl-carrier-protein] reductase (n-C14:0), EC 1.1.1.100
   3-Oxotetradecanoyl-[acyl-carrier protein] + H+ + NADPH <-> (R)-3-Hydroxytetradecanoyl-[acyl-carrier protein] + NADP+  (cytosol)
   Genes: QA5_RS03420

100. 3-hydroxyacyl-[acyl-carrier-protein] dehydratase (n-C14:0), EC 4.2.1.59
   (R)-3-Hydroxytetradecanoyl-[acyl-carrier protein] -> H2O + trans-Tetradec-2-enoyl-[acyl-carrier protein]  (cytosol)

101. enoyl-[acyl-carrier-protein] reductase (NADH) (n-C14:0), EC 1.3.1.9
   H+ + NADH + trans-Tetradec-2-enoyl-[acyl-carrier protein] -> Myristoyl-ACP (n-C14:0ACP) + NAD+  (cytosol)
   Genes: QA5_RS14335

102. 3-oxoacyl-[acyl-carrier-protein] synthase (n-C16:0), EC 2.3.1.41
   H+ + Malonyl-[acyl-carrier protein] + Myristoyl-ACP (n-C14:0ACP) -> 3-Oxohexadecanoyl-[acyl-carrier protein] + acyl carrier protein + CO2  (cytosol)
   Genes: (QA5_RS03425 or QA5_RS14330) and QA5_RS03400

103. 3-oxoacyl-[acyl-carrier-protein] reductase (n-C16:0), EC 1.1.1.100
   3-Oxohexadecanoyl-[acyl-carrier protein] + H+ + NADPH <-> R-3-hydroxypalmitoyl-[acyl-carrier protein] + NADP+  (cytosol)
   Genes: QA5_RS03420

104. 3-hydroxyacyl-[acyl-carrier-protein] dehydratase (n-C16:0), EC 4.2.1.59
   R-3-hydroxypalmitoyl-[acyl-carrier protein] -> H2O + trans-Hexadec-2-enoyl-[acyl-carrier protein]  (cytosol)

105. enoyl-[acyl-carrier-protein] reductase (NADH) (n-C16:0), EC 1.3.1.9
   H+ + NADH + trans-Hexadec-2-enoyl-[acyl-carrier protein] -> NAD+ + Palmitoyl-ACP (n-C16:0ACP)  (cytosol)
   Genes: QA5_RS14335

106. 3-oxoacyl-[acyl-carrier-protein] synthase (n-C18:0), EC 2.3.1.41
   H+ + Malonyl-[acyl-carrier protein] + Palmitoyl-ACP (n-C16:0ACP) -> 3-Oxooctadecanoyl-[acyl-carrier protein] + acyl carrier protein + CO2  (cytosol)
   Genes: (QA5_RS14330 or QA5_RS03425) and QA5_RS03400

107. 3-oxoacyl-[acyl-carrier-protein] reductase (n-C18:0), EC 1.1.1.100
   3-Oxooctadecanoyl-[acyl-carrier protein] + H+ + NADPH <-> (R)-3-Hydroxyoctadecanoyl-[acyl-carrier protein] + NADP+  (cytosol)
   Genes: QA5_RS03420

108. 3-hydroxyacyl-[acyl-carrier-protein] dehydratase (n-C18:0), EC 4.2.1.59
   (R)-3-Hydroxyoctadecanoyl-[acyl-carrier protein] -> H2O + trans-octadec-2-enoyl-[acyl-carrier protein]  (cytosol)

109. enoyl-[acyl-carrier-protein] reductase (NADH) (n-C18:0), EC 1.3.1.9
   H+ + NADH + trans-octadec-2-enoyl-[acyl-carrier protein] -> NAD+ + Octadecanoyl-ACP (n-C18:0ACP)  (cytosol)
   Genes: QA5_RS14335

Subsystem: Fatty acid synthesis